A KEGG organism pathway
Organism: Streptomyces sp. CCM_MD2014 (Prokaryotes > Bacteria > Actinomycetota > Streptomyces)
Genes are placed on KEGG's reference pathway by orthology. The organism may not use every step.

## Reaction sequence 1
(1) D-Fructose 6-phosphate <=> D-Mannose 6-phosphate. D-Mannose 6-phosphate <=> D-Fructose 6-phosphate (R00772, EC 5.3.1.8). Catalysed by mannose-6-phosphate isomerase: NI25_23665.
(2) D-Mannose 6-phosphate <=> D-Mannose 1-phosphate (R01818, EC 5.4.2.8). Catalysed by phosphomannomutase: NI25_14325, manB (NI25_23650); mannose-1-phosphate guanylyltransferase / phosphomannomutase: NI25_32265.
(3) D-Mannose 1-phosphate => GDP-mannose. GTP + D-Mannose 1-phosphate <=> Diphosphate + GDP-mannose (R00885, EC 2.7.7.13). Catalysed by mannose-1-phosphate guanylyltransferase: NI25_23595; mannose-1-phosphate guanylyltransferase / phosphomannomutase: NI25_32265.

## Further reactions
  D-Fructose => D-Fructose 6-phosphate. ATP + D-Fructose <=> ADP + D-Fructose 6-phosphate (R00760, EC 2.7.1.4). Catalysed by fructokinase: NI25_29385.
  D-Fructose 6-phosphate => D-Fructose 1,6-bisphosphate. ATP + D-Fructose 6-phosphate <=> ADP + D-Fructose 1,6-bisphosphate (R00756, EC 2.7.1.11). Catalysed by ATP-dependent phosphofructokinase / diphosphate-dependent phosphofructokinase: NI25_12125, NI25_28580, NI25_33180.
  D-Fructose 1,6-bisphosphate => D-Fructose 6-phosphate. D-Fructose 1,6-bisphosphate + H2O <=> D-Fructose 6-phosphate + Orthophosphate (R00762, EC 3.1.3.11). Catalysed by fructose-1,6-bisphosphatase II: NI25_13780.
  D-Fructose 6-phosphate <=> D-Fructose 1,6-bisphosphate. Diphosphate + D-Fructose 6-phosphate <=> Orthophosphate + D-Fructose 1,6-bisphosphate (R00764, EC 2.7.1.90). Catalysed by ATP-dependent phosphofructokinase / diphosphate-dependent phosphofructokinase: NI25_12125, NI25_28580, NI25_33180.
  D-Fructose 1,6-bisphosphate <=> D-Glyceraldehyde 3-phosphate. D-Fructose 1,6-bisphosphate <=> Glycerone phosphate + D-Glyceraldehyde 3-phosphate (R01068, EC 4.1.2.13). Catalysed by fructose-bisphosphate aldolase, class II: NI25_17915, NI25_33965.
  D-Glyceraldehyde 3-phosphate <=> Glycerone phosphate (R01015, EC 5.3.1.1). Catalysed by triosephosphate isomerase (TIM): NI25_01445, NI25_29440.
  D-Fructose 1-phosphate <=> Glycerone phosphate + D-Glyceraldehyde (R02568, EC 4.1.2.13). Catalysed by fructose-bisphosphate aldolase, class II: NI25_17915, NI25_33965.
  D-Fructose 1-phosphate => D-Fructose 1,6-bisphosphate. ATP + D-Fructose 1-phosphate <=> ADP + D-Fructose 1,6-bisphosphate (R13203, EC 2.7.1.56). Catalysed by 1-phosphofructokinase: NI25_22735.
  D-Fructose => D-Fructose 1-phosphate. Protein N(pi)-phospho-L-histidine + D-Fructose <=> Protein histidine + D-Fructose 1-phosphate (R03232, EC 2.7.1.202). Catalysed by fructose PTS system EIIBC or EIIC component: NI25_22740.
  GDP-mannose => GDP-D-mannuronate. GDP-mannose + H2O + 2 NAD+ <=> GDP-D-mannuronate + 2 NADH + 2 H+ (R00880, EC 1.1.1.132). Catalysed by GDP-mannose 6-dehydrogenase: NI25_00640.
  1,4-beta-D-Mannan => D-Mannose. 1,4-beta-D-Mannan + (n-1) H2O <=> n D-Mannose (R01332, EC 3.2.1.78). Catalysed by mannan endo-1,4-beta-mannosidase: NI25_01330.
  L-Rhamnose <=> L-Rhamnulose (R02437, EC 5.3.1.14). Catalysed by L-rhamnose isomerase / sugar isomerase: NI25_02710.
  L-Rhamnulose => L-Rhamnulose 1-phosphate. ATP + L-Rhamnulose <=> ADP + L-Rhamnulose 1-phosphate (R03014, EC 2.7.1.5). Catalysed by rhamnulokinase: NI25_02720.
  2,4-Diketo-3-deoxy-L-fuconate => (S)-Lactate. 2,4-Diketo-3-deoxy-L-fuconate + H2O <=> (S)-Lactate + Pyruvate (R10691, EC 3.7.1.26). Catalysed by 2,4-didehydro-3-deoxy-L-rhamnonate hydrolase: NI25_04515.
  alpha-D-Glucose <=> D-Fructose (R00878, EC 5.3.1.5). Catalysed by xylose isomerase: NI25_33360.
  D-Sorbitol => alpha-D-Glucose. D-Sorbitol + Oxygen <=> alpha-D-Glucose + Hydrogen peroxide (R11620, EC 1.1.3.41). Catalysed by alditol oxidase: NI25_08645.
  L-Fuculose 1-phosphate => (S)-Lactaldehyde + Glycerone phosphate. L-Fuculose 1-phosphate <=> Glycerone phosphate + (S)-Lactaldehyde (R02262, EC 4.1.2.17). Catalysed by L-fuculose-phosphate aldolase: NI25_29990.
  D-Allose 6-phosphate <=> D-Allulose 6-phosphate (R09030, EC 5.3.1.6). Catalysed by ribose 5-phosphate isomerase B: NI25_01450, NI25_25845, NI25_33130.
  D-Mannitol 1-phosphate <=> Mannitol. D-Mannitol 1-phosphate + H2O <=> Mannitol + Orthophosphate (R02167, EC 3.1.3.22). Catalysed by mannitol-1-/sugar-/sorbitol-6-phosphatase: NI25_31370, NI25_27340.

Name of this pathway: Fructose and mannose metabolism - Streptomyces sp. CCM_MD2014
KEGG pathway strd00051
Class: Metabolism > Carbohydrate metabolism

## Modules complete in this genome
  GDP-Man biosynthesis, Fru-6P => GDP-Man (M01000)
